Methane metabolism - Paenibacillus polymyxa Sb3-1
KEGG pathway ppoy00680
Organism: Paenibacillus polymyxa Sb3-1 (Prokaryotes > Bacteria > Bacilli > Paenibacillus)
Projected from a reference pathway through KEGG orthologs, so not all of it need apply to this organism.
Class: Metabolism > Energy metabolism

[Formaldehyde assimilation, ribulose monophosphate pathway (module M00345, complete in this genome)]
1. D-Ribulose 5-phosphate + Formaldehyde <=> D-arabino-Hex-3-ulose 6-phosphate (R05338, EC 4.1.2.43). Catalysed by 3-hexulose-6-phosphate synthase: RE92_12975.
2. D-arabino-Hex-3-ulose 6-phosphate <=> D-Fructose 6-phosphate (R05339, EC 5.3.1.27). Catalysed by 6-phospho-3-hexuloisomerase: RE92_12970.
3. D-Fructose 6-phosphate => D-Fructose 1,6-bisphosphate. ATP + D-Fructose 6-phosphate <=> ADP + D-Fructose 1,6-bisphosphate (R00756, EC 2.7.1.11). Catalysed by 6-phosphofructokinase 1: RE92_03350.
4. D-Fructose 1,6-bisphosphate <=> D-Glyceraldehyde 3-phosphate. D-Fructose 1,6-bisphosphate <=> Glycerone phosphate + D-Glyceraldehyde 3-phosphate (R01068, EC 4.1.2.13). Catalysed by fructose-bisphosphate aldolase, class II: RE92_11010.

[Serine biosynthesis, glycerate-3P => serine (module M00020, complete in this genome)]
1. 3-Phospho-D-glycerate => 3-Phosphonooxypyruvate. 3-Phospho-D-glycerate + NAD+ <=> 3-Phosphonooxypyruvate + NADH + H+ (R01513, EC 1.1.1.95). Catalysed by D-3-phosphoglycerate dehydrogenase / 2-oxoglutarate reductase: RE92_21945.
2. 3-Phosphonooxypyruvate => O-Phospho-L-serine. O-Phospho-L-serine + 2-Oxoglutarate <=> 3-Phosphonooxypyruvate + L-Glutamate (R04173, EC 2.6.1.52). Catalysed by phosphoserine aminotransferase: RE92_04560.
3. O-Phospho-L-serine => L-Serine. O-Phospho-L-serine + H2O <=> L-Serine + Orthophosphate (R00582, EC 3.1.3.3). Catalysed by phosphoserine phosphatase: RE92_23025.

[Further reactions]
  Glycine => L-Serine. 5,10-Methylenetetrahydrofolate + Glycine + H2O <=> Tetrahydrofolate + L-Serine (R00945, EC 2.1.2.1). Catalysed by glycine hydroxymethyltransferase: RE92_13945.
  2-Phospho-D-glycerate <=> Phosphoenolpyruvate. 2-Phospho-D-glycerate <=> Phosphoenolpyruvate + H2O (R00658, EC 4.2.1.11). Catalysed by enolase 1/2/3: eno (RE92_10735).
  Phosphoenolpyruvate => Oxaloacetate. Orthophosphate + Oxaloacetate <=> H2O + Phosphoenolpyruvate + CO2 (R00345, EC 4.1.1.31). Catalysed by phosphoenolpyruvate carboxylase: RE92_15115.
  Oxaloacetate => (S)-Malate. (S)-Malate + NAD+ <=> Oxaloacetate + NADH + H+ (R00342, EC 1.1.1.37). Catalysed by malate dehydrogenase: RE92_03870.
  Acetate <=> Acetyl phosphate. ATP + Acetate <=> ADP + Acetyl phosphate (R00315, EC 2.7.2.1). Catalysed by acetate kinase: RE92_22325.
  Acetate <=> Acetyl-CoA. ATP + Acetate + CoA <=> AMP + Diphosphate + Acetyl-CoA (R00235, EC 6.2.1.1). Catalysed by acetyl-CoA synthetase: RE92_00440, RE92_21110.
  (2R)-3-Sulfolactate => 3-Sulfopyruvate. (2R)-3-Sulfolactate + NAD+ <=> 3-Sulfopyruvate + NADH + H+ (R07136, EC 1.1.1.37). Catalysed by malate dehydrogenase: RE92_03870.
  D-Fructose 1,6-bisphosphate => D-Fructose 6-phosphate. D-Fructose 1,6-bisphosphate + H2O <=> D-Fructose 6-phosphate + Orthophosphate (R00762, EC 3.1.3.11). Catalysed by fructose-1,6-bisphosphatase II: glpX (RE92_00975).
  L-Serine => 5,10-Methylenetetrahydromethanopterin. L-Serine + 5,6,7,8-Tetrahydromethanopterin <=> 5,10-Methylenetetrahydromethanopterin + Glycine + H2O (R09099, EC 2.1.2.1). Catalysed by glycine hydroxymethyltransferase: RE92_13945.
  2-Phospho-D-glycerate <=> 3-Phospho-D-glycerate (R01518, EC 5.4.2.11, 5.4.2.12). Catalysed by 2,3-bisphosphoglycerate-dependent phosphoglycerate mutase: RE92_11135, RE92_12125, gpmA (RE92_13005); 2,3-bisphosphoglycerate-independent phosphoglycerate mutase: RE92_10740.
  Formate => CO2. Formate + NAD+ <=> H+ + CO2 + NADH (R00519, EC 1.17.1.9). Catalysed by formate dehydrogenase major subunit: RE92_19720.
  CO2 => Formate. CO2 + Hydrogen <=> Formate (R12754, EC 1.17.98.5). Catalysed by formate dehydrogenase (hydrogenase) / hydrogen-dependent carbon dioxide reductase: RE92_22465; iron hydrogenase HydA2: RE92_22455; FeS-containing electron transfer protein: RE92_22450, RE92_22460.
  Acetyl-CoA => Pyruvate. 2 Reduced ferredoxin + Acetyl-CoA + CO2 + 2 H+ <=> 2 Oxidized ferredoxin + Pyruvate + CoA (R01196, EC 1.2.7.1). Catalysed by pyruvate ferredoxin oxidoreductase alpha subunit: RE92_21865; pyruvate ferredoxin oxidoreductase gamma subunit: RE92_21860.
  S-(Hydroxymethyl)glutathione => S-Formylglutathione. S-(Hydroxymethyl)glutathione + NAD+ <=> S-Formylglutathione + NADH + H+ (R06983, EC 1.1.1.284). Catalysed by S-(hydroxymethyl)glutathione dehydrogenase / alcohol dehydrogenase: RE92_12390.

[Modules complete in this genome]
  Serine biosynthesis, glycerate-3P => serine (M00020)
  Formaldehyde assimilation, ribulose monophosphate pathway (M00345)
